One subsystem of 34105.52 (emmamglass/PATHGENN), a genome-scale metabolic model of Streptobacillus moniliformis: 4 reactions and 3 genes.
The model file names no subsystems; reactions are grouped by the subsystem or pathway that their identifiers have in BiGG, VMH, KEGG or MetaCyc, so a group may be only a fragment of its pathway.
The model names genes by KEGG entries, such as fva:FV113G1_16900. These are probably homologs, not this organism's own genes.

- Pretyrosine + H+ -> H2O + CO2 + L-Phenylalanine in the cytosol. L-Arogenate hydro-lyase (decarboxylating) (EC 4.2.1.51, 4.2.1.91), encoded by fva:FV113G1_16900.
- Prephenate + H+ -> H2O + CO2 + Phenylpyruvate in the cytosol. Prephenate Dehydratase (EC 4.2.1.51, 4.2.1.91), encoded by fva:FV113G1_16900.
- Anthranilate + PRPP -> N-5-phosphoribosyl-anthranilate + PPi + H+ in the cytosol. ANPRT (EC 2.4.2.18), encoded by daa:AKL17_1428.
- Shikimate + NADP <-> 3-Dehydroshikimate + NADPH + H+ in the cytosol. Shikimate 5-Dehydrogenase (EC 1.1.1.25, 1.1.1.282), encoded by str:Sterm_2373.

Genes: fva:FV113G1_16900, daa:AKL17_1428, str:Sterm_2373

Subsystem: Phenylalanine, tyrosine and tryptophan biosynthesis